Vitamin B6 metabolism in Yersinia pestis (strain D106004)
Subsystem of Path2Models BMID000000140870, a genome-scale metabolic model of Yersinia pestis (strain D106004). It holds 17 reactions and 8 genes.
The model assigns no subsystems; reactions are grouped by the KEGG pathway of their KEGG reaction, so a group may be only a fragment of its pathway. Arrows are two-way because the pipeline did not curate directions.

1. Pyridoxamine-5'-phosphate:oxygen oxidoreductase (deaminating) (MNXR4532_i), EC 1.4.3.5
   H2O + pyridoxamine 5'-phosphate(1-) + dioxygen <-> NH4(+) + pyridoxal 5'-phosphate + hydrogen peroxide  (intracellular)
   Genes: YPD4_1479

2. Pyridoxamine:oxygen oxidoreductase (deaminating) (MNXR14875_i), EC 1.4.3.5
   H2O + dioxygen + pyridoxaminium(1+) <-> NH4(+) + hydrogen peroxide + pyridoxal  (intracellular)
   Genes: YPD4_1479

3. ATP:pyridoxal 5'-phosphotransferase (MNXR4538_i), EC 2.7.1.35
   H(+) + pyridoxal 5'-phosphate + ADP <-> ATP + pyridoxal  (intracellular)
   Genes: YPD4_1481

4. Pyridoxine:oxygen oxidoreductase (deaminating) (MNXR4540_i), EC 1.1.3.12, 1.4.3.5
   dioxygen + pyridoxine <-> hydrogen peroxide + pyridoxal  (intracellular)
   Genes: YPD4_1479

5. Pyridoxine:NADP+ 4-oxidoreductase (MNXR6914_i), EC 1.1.1.65
   H(+) + pyridoxal + NADPH <-> pyridoxine + NADP(+)  (intracellular)
   Genes: YPD4_1479

6. ATP:pyridoxine 5'-phosphotransferase (MNXR4539_i), EC 2.7.1.-, 2.7.1.35
   H(+) + pyridoxine 5'-phosphate(2-) + ADP <-> ATP + pyridoxine  (intracellular)
   Genes: YPD4_1481

7. pyridoxine-5'-phosphate phosphohydrolase (MNXR4141_i), EC 3.1.3.74
   H2O + pyridoxine 5'-phosphate(2-) <-> pyridoxine + phosphate  (intracellular)
   Genes: YPD4_1481

8. pyridoxal-5'-phosphate phosphohydrolase (MNXR4543_i), EC 3.1.3.74
   pyridoxal + phosphate <-> pyridoxal 5'-phosphate + H2O  (intracellular)
   Genes: YPD4_1481

9. Pyridoxine 5-phosphate:oxygen oxidoreductase (MNXR4138_i), EC 1.4.3.5
   dioxygen + pyridoxine 5'-phosphate(2-) <-> pyridoxal 5'-phosphate + hydrogen peroxide  (intracellular)
   Genes: YPD4_1479

10. ATP:pyridoxal 5'-phosphotransferase (MNXR4534_i), EC 2.7.1.35
   H(+) + pyridoxamine 5'-phosphate(1-) + ADP <-> ATP + pyridoxaminium(1+)  (intracellular)
   Genes: YPD4_1481

11. pyridoxamine-5'-phosphate phosphohydrolase (MNXR3064_i), EC 3.1.3.74
   H2O + pyridoxamine 5'-phosphate(1-) <-> pyridoxaminium(1+) + phosphate  (intracellular)
   Genes: YPD4_1481

12. pyridoxine 5'-phosphate synthase (MNXR8716_i), EC 2.6.99.2
   H(+) + 2 H2O + pyridoxine 5'-phosphate(2-) + phosphate <-> 3-ammonio-2-oxopropyl phosphate(1-) + 1-deoxy-D-xylulose 5-phosphate(2-)  (intracellular)
   Genes: YPD4_2308

13. O-Phospho-4-hydroxy-L-threonine phospho-lyase (adding water) (MNXR239_i), EC 4.2.3.1
   H2O + 4-(phosphonooxy)-L-threonine <-> 4-hydroxy-L-threonine + phosphate  (intracellular)
   Genes: YPD4_0401

14. NAD-dependent threonine 4-phosphate dehydrogenase (MNXR56517_i), EC 1.1.1.262
   2 H(+) + NADH(2-) + (2S)-2-amino-3-oxo-4-(phosphonatooxy)butanoate <-> 4-(phosphonooxy)-L-threonine + NAD(+)  (intracellular)
   Genes: YPD4_0430

15. 4-phospho-D-erythronate:NAD+ 2-oxidoreductase (MNXR4160_i), EC 1.1.1.290
   H(+) + NADH(2-) + (R)-3-hydroxy-2-oxo-4-(phosphonatoooxy)butanoate <-> 4-O-phosphonato-D-erythronate(3-) + NAD(+)  (intracellular)
   Genes: YPD4_2526

16. D-erythrose 4-phosphate:NAD+ oxidoreductase (MNXR1822_i), EC 1.2.1.72
   H2O + D-erythrose 4-phosphate(2-) + NAD(+) <-> 2 H(+) + NADH(2-) + 4-O-phosphonato-D-erythronate(3-)  (intracellular)
   Genes: YPD4_0759

17. O-Phospho-4-hydroxy-L-threonine:2-oxoglutarate aminotransferase (MNXR32039_i), EC 2.6.1.52
   2-oxoglutarate + 4-(phosphonooxy)-L-threonine <-> (R)-3-hydroxy-2-oxo-4-(phosphonatoooxy)butanoate + L-glutamate  (intracellular)
   Genes: YPD4_1233